galactitol degradation in an organism or community that the file does not name
Subsystem of ecoli_k12 (kshitijtandon/fisabio-gapseq-workshop), a genome-scale metabolic model of an organism or community that the file does not name. It holds 4 reactions and 8 genes.

- NAD + Galactitol 1-phosphate ⇌ NADH + L-Tagatose 6-phosphate in the cytosol. galactitol-1-phosphate:NAD+ oxidoreductase (EC 1.1.1.251), encoded by NP_416594.1.
- NAD + Galactitol 1-phosphate ⇌ H+ + NADH + D-Tagatose 6-phosphate in the cytosol. Galactitol-1-phosphate:NAD oxidoreductase (EC 1.1.1.251), encoded by NP_416594.1.
- ATP + D-Tagatose 6-phosphate → H+ + ADP + D-Tagatose 1,6-biphosphate in the cytosol. ATP:D-tagatose-6-phosphate 1-phosphotransferase (EC 2.7.1.11), encoded by NP_416237.3 or NP_416673.1 or NP_418351.1.
- D-Tagatose 1,6-biphosphate ⇌ Glycerone-phosphate + Glyceraldehyde3-phosphate in the cytosol. D-tagatose 1,6-bisphosphate D-glyceraldehyde-3-phosphate-lyase (glycerone-phosphate-forming) (EC 4.1.2.40), encoded by (NP_416598.1 or NP_417601.1) and (NP_416599.2 or NP_417606.1).